One subsystem of 246787.511 (emmamglass/ProbioticsAndWomensHealth), a genome-scale metabolic model of Bacteroides cellulosilyticus: 16 reactions and 17 genes.
The model file names no subsystems; reactions are grouped by the subsystem or pathway that their identifiers have in BiGG, VMH, KEGG or MetaCyc, so a group may be only a fragment of its pathway.
The model names genes by KEGG entries, such as bcel:BcellWH2_01758. These are probably homologs, not this organism's own genes.

1. Gtp 8,9-Hydrolase, EC 3.5.4.16
   H2O + GTP => Formamidopyrimidine nucleoside triphosphate + H+  (cytosol)
   Genes: bcel:BcellWH2_01758 or wsu:WS2117 or gmo:NCTC11323_00860

2. Formamidopyrimidine Nucleoside Triphosphate Amidohydrolase, EC 3.5.4.16
   H2O + Formamidopyrimidine nucleoside triphosphate <=> Formate + 2,5-Diaminopyrimidine nucleoside triphosphate + H+  (cytosol)
   Genes: bcel:BcellWH2_01758 or wsu:WS2117 or gmo:NCTC11323_00860

3. 2,5-Diaminopyrimidine Nucleoside Triphosphate Mutase, EC 3.5.4.16
   2,5-Diaminopyrimidine nucleoside triphosphate <=> 2,5-Diamino-6-(5'-triphosphoryl-3',4'-trihydroxy-2'-oxopentyl)- amino-4-oxopyrimidine  (cytosol)
   Genes: bcel:BcellWH2_01758 or wsu:WS2117 or gmo:NCTC11323_00860

4. 2-Amino-4-Hydroxy-6-(Erythro-1,2,3-Trihydroxypropyl) Dihydropteridine Triphosphate Hydrolase, EC 3.5.4.16
   2,5-Diamino-6-(5'-triphosphoryl-3',4'-trihydroxy-2'-oxopentyl)- amino-4-oxopyrimidine => 7,8-Dihydroneopterin 3'-triphosphate + H2O  (cytosol)
   Genes: bcel:BcellWH2_01758 or wsu:WS2117 or gmo:NCTC11323_00860

5. 2-Amino-4-Hydroxy-6-(Erythro-1,2,3-Trihydroxypropyl) Dihydropteridine Triphosphate Phosphohydrolase (Alkaline Optimum), EC 3.1.3.1
   3 H2O + 7,8-Dihydroneopterin 3'-triphosphate => Dihydroneopterin + 3 Phosphate + 2 H+  (cytosol)
   Genes: luo:HHL09_05520 or bcel:BcellWH2_02193

6. Dihydroneopterin Aldolase, EC 4.1.2.25
   Dihydroneopterin <=> Glycolaldehyde + 6-hydroxymethyl dihydropterin  (cytosol)
   Genes: bcel:BcellWH2_01614

7. 2-amino-4-hydroxy-6-hydroxymethyldihydropteridine diphosphokinase, EC 2.7.6.3
   6-hydroxymethyl dihydropterin + ATP <=> 2-Amino-4-hydroxy-6-hydroxymethyl-7-8-dihydropteridinediphosphate + AMP + 2 H+  (cytosol)
   Genes: bcel:BcellWH2_02884 or bcel:BcellWH2_00053

8. (2-amino-4-hydroxy-7,8-dihydropteridin-6-yl)methyl-diphosphate:4-aminobenzoate 2-amino-4-hydroxydihydropteridine-6-methenyltransferase, EC 2.5.1.15
   ABEE + 2-Amino-4-hydroxy-6-hydroxymethyl-7-8-dihydropteridinediphosphate => Dihydropteroate + PPi  (cytosol)
   Genes: bcel:BcellWH2_02209

9. 2-Amino-4-hydroxy-6-hydroxymethyl-7,8-dihydropteridine:4-, EC 2.5.1.15
   ABEE + 6-hydroxymethyl dihydropterin <=> H2O + Dihydropteroate  (cytosol)
   Genes: bcel:BcellWH2_02209

10. 7,8-dihydrofolate synthetase, EC 6.3.2.12, 6.3.2.17
   ATP + L-Glutamate + Dihydropteroate => ADP + Phosphate + H+ + Dihydrofolate  (cytosol)
   Genes: erm:EYR00_09860 or bcel:BcellWH2_05074

11. 2-Amino-4-Hydroxy-6-(Erythro-1,2,3-Trihydroxypropyl) Dihydropteridine Triphosphate Lyase, EC 4.2.3.12
   7,8-Dihydroneopterin 3'-triphosphate <=> 6-Pyruvoyltetrahydropterin + Triphosphate  (cytosol)
   Genes: bcel:BcellWH2_04537

12. 7,8-Dihydroneopterin 3'-Triphosphate Acetaldehyde-Lyase (6-Carboxy-5,6,7,8-Tetrahydropterin And Triphosphate-Forming), EC 4.1.2.50
   H2O + 7,8-Dihydroneopterin 3'-triphosphate <=> 2-amino-4-oxo-3,4,5,6,7,8-hexahydropteridine-6-carboxylate + Acetaldehyde + H+ + Triphosphate  (cytosol)
   Genes: bcel:BcellWH2_04537

13. Aminodeoxychorismate Synthase, EC 2.6.1.85
   L-Glutamine + Chorismate <=> ADC + L-Glutamate  (cytosol)
   Genes: bcel:BcellWH2_05394

14. Aminodeoxychorismate Lyase, EC 4.1.3.38
   ADC => Pyruvate + H+ + ABEE  (cytosol)
   Genes: bcel:BcellWH2_05395

15. 7-carboxy-7-carbaguanine:ammonia ligase (ADP-forming), EC 6.3.4.20
   2-amino-4-oxo-4,7-dihydro-3H-pyrrolo[2,3-d]pyrimidine-5-carboxylate + ATP + NH3 => 7-Cyano-7-deazaguanine + H2O + ADP + Phosphate + H+  (cytosol)
   Genes: bcel:BcellWH2_04817

16. Molybdenum Cofactor Biosynthesis Protein 1, EC 4.1.99.18
   H2O + GTP => 8-amino-2,12,12-trihydroxy-4,4a,5a,6,9,10,11,11a,12,12a-decahydro-[1,3,2]dioxaphosphinino[4',5':5,6]pyrano[3,2-g]pteridine 2-oxide + PPi + H+  (cytosol)
   Genes: agn:AFK25_09550 or mtuh:I917_06110

Genes: bcel:BcellWH2_01758, wsu:WS2117, gmo:NCTC11323_00860, bcel:BcellWH2_02884, bcel:BcellWH2_00053, luo:HHL09_05520, bcel:BcellWH2_02193, bcel:BcellWH2_04537, bcel:BcellWH2_05394, bcel:BcellWH2_02209, bcel:BcellWH2_05395, bcel:BcellWH2_04817, agn:AFK25_09550, mtuh:I917_06110, bcel:BcellWH2_01614, erm:EYR00_09860, bcel:BcellWH2_05074

Subsystem: Folate biosynthesis